Histidine metabolism in Prosthecobacter debontii
Subsystem of 48467.0 (lanl/friendlyNets), a genome-scale metabolic model of Prosthecobacter debontii. It holds 10 reactions and 11 genes.
The model file names no subsystems; reactions are grouped by the subsystem or pathway that their identifiers have in BiGG, VMH, KEGG or MetaCyc, so a group may be only a fragment of its pathway.

- L-histidinol-phosphate + 2-Oxoglutarate <=> imidazole acetol-phosphate + L-Glutamate in the cytosol. 5-Amino-2-oxopentanoate:2-oxoglutarate aminotransferase (EC 2.6.1.9), encoded by SKA81927.1.
- ATP + PRPP => Phosphoribosyl-ATP + PPi + H+ in the cytosol. 1-(5-phospho-D-ribosyl)-ATP:diphosphate phospho-alpha-D-ribosyl-transferase (EC 2.4.2.17), encoded by SKB00616.1.
- H2O + L-histidinol-phosphate => L-Histidinol + Phosphate in the cytosol. L-Histidinol-phosphate phosphohydrolase (EC 3.1.3.15), encoded by SKA92191.1 or SKA76768.1.
- NAD + L-Histidinol <=> L-Histidinal + NADH + H+ in the cytosol. L-Histidinol:NAD+ oxidoreductase (EC 1.1.1.23), encoded by SKA99244.1.
- H2O + NAD + L-Histidinal => L-Histidine + NADH + 2 H+ in the cytosol. L-Histidinal:NAD+ oxidoreductase (EC 1.1.1.23), encoded by SKA99244.1.
- Phosphoribosyl-AMP + H2O <=> phosphoribosylformiminoaicar-phosphate in the cytosol. 1-(5-phospho-D-ribosyl)-AMP 1,6-hydrolase (EC 3.5.4.19), encoded by SKA89134.1.
- H+ + phosphoribosylformiminoaicar-phosphate <=> phosphoribulosylformimino-AICAR-phosphate in the cytosol. N-(5'-Phospho-D-ribosylformimino)-5-amino-1- (5''-phospho-D-ribosyl)-4-imidazolecarboxamide ketol-isomerase (EC 5.3.1.16), encoded by SKA92652.1.
- L-Glutamine + phosphoribulosylformimino-AICAR-phosphate => D-erythro-imidazol-glycerol-phosphate + L-Glutamate + 2 H+ + AICAR in the cytosol. Imidazole-glycerol-3-phosphate synthase (EC 2.4.2.-, 4.1.3.-, 4.3.2.10), encoded by SKB04435.1 or SKB08962.1.
- D-erythro-imidazol-glycerol-phosphate => H2O + imidazole acetol-phosphate in the cytosol. D-erythro-1-(Imidazol-4-yl)glycerol 3-phosphate hydro-lyase (EC 4.2.1.19), encoded by SKB04439.1.
- Imidazole acetaldehyde + H2O + NAD => 4-Imidazoleacetate + NADH + 2 H+ in the cytosol. Imidazole acetaldehyde:NAD+ oxidoreductase (EC 1.2.1.3), encoded by SKB00370.1.